1697781.0 (lanl/friendlyNets): biotin biosynthesis I
Organism: Clostridia bacterium UC5.1-2E3
10 reactions and 9 genes.
The model file names no subsystems; reactions are grouped by the subsystem or pathway that their identifiers have in BiGG, VMH, KEGG or MetaCyc, so a group may be only a fragment of its pathway.

1. rxn41452_c0, EC 2.1.1.197
   S-Adenosyl-L-methionine + Malonyl-acyl-carrierprotein- → S-Adenosyl-homocysteine + Malonyl-acp-methyl-ester  (cytosol)

2. 3-oxo-glutaryl-[acp] methyl ester synthase
   Malonyl-acp-methyl-ester + Malonyl-acyl-carrierprotein- ⇌ CO2 + ACP + 3-Ketoglutaryl-ACP-methyl-ester  (cytosol)
   Genes: MCX7920828.1 or MCX7921101.1 or MCX7921245.1 or MCX7920489.1 or MCX7921819.1

3. 3-oxo-glutaryl-[acp] methyl ester reductase, EC 1.1.1.100
   3-Ketoglutaryl-ACP-methyl-ester + NADPH + H+ ⇌ 3-Hydroxyglutaryl-ACP-methyl-ester + NADP  (cytosol)
   Genes: MCX7921817.1

4. RXN-11477, EC 4.2.1.59
   3-Hydroxyglutaryl-ACP-methyl-ester → H2O + Enoylglutaryl-ACP-methyl-esters  (cytosol)
   Genes: MCX7920949.1

5. RXN-11478, EC 1.3.1.10
   Enoylglutaryl-ACP-methyl-esters + NADPH + H+ ⇌ Glutaryl-ACP-methyl-esters + NADP  (cytosol)
   Genes: MCX7921717.1

6. RXN-11479, EC 2.3.1.41
   Malonyl-acyl-carrierprotein- + Glutaryl-ACP-methyl-esters → CO2 + ACP + 3-Ketopimeloyl-ACP-methyl-esters  (cytosol)

7. 3-oxo-pimeloyl-[acp] methyl ester reductase, EC 1.1.1.100
   3-Ketopimeloyl-ACP-methyl-esters + NADPH + H+ ⇌ NADP + 3-hydroxypimeloyl-ACP-methyl-esters  (cytosol)
   Genes: MCX7921817.1 or MCX7920585.1

8. RXN-11481, EC 4.2.1.59
   3-hydroxypimeloyl-ACP-methyl-esters → H2O + Enoylpimeloyl-ACP-methyl-esters  (cytosol)
   Genes: MCX7920949.1

9. RXN-11482, EC 1.3.1.10
   Enoylpimeloyl-ACP-methyl-esters + NADPH + H+ ⇌ O-[S-(6-methoxycarbonylhexanoyl)pantetheine-4'-phosphoryl]-L-serine(1-) residue + NADP  (cytosol)
   Genes: MCX7921717.1

10. biotin synthase, EC 2.8.1.6
   2 S-Adenosyl-L-methionine + L-Cysteine + Dethiobiotin → L-Alanine + 2 L-Methionine + BIOT + 2 5'-Deoxyadenosine  (cytosol)